Glycerolipid metabolism in Chlamydomonas reinhardtii (part 1 of 4)
Subsystem of iCre1355_auto (FarukEfe/McMasterU-iGEM-2025-Modelling), a genome-scale metabolic model of Chlamydomonas reinhardtii. It holds 348 reactions and 65 genes.

1. glyceraldehyde oxidoreductase (NAD) (GLYALDOR)
   (R)-Glycerate + NADH + 2 H+ <-> D-Glyceraldehyde + NAD+ + H2O  (cytosol)
   Genes: Cre12.g500150.t1.1

2. alcohol dehydrogenase (glycerol, NAD) (ALCD19), EC 1.1.1.21, 1.1.1.72
   D-Glyceraldehyde + NADH + H+ <-> Glycerol + NAD+  (cytosol)
   Genes: Cre09.g394658.t1.1

3. alcohol dehydrogenase (glycerol, NADP) (ALCD19y), EC 1.1.1.2, 1.1.1.21, 1.1.1.372
   D-Glyceraldehyde + NADPH + H+ <-> Glycerol + NADP+  (cytosol)
   Genes: Cre09.g394658.t1.1

4. glycerol kinase (GLYK), EC 2.7.1.30
   ATP + Glycerol -> ADP + Glycerol 3-phosphate + H+  (cytosol)
   Genes: Cre04.g224150.t1.2

5. glycerol-3-phosphate: acyl-coa acyltransferase (16:0) (G3PAT160), EC 2.3.1.15
   Glycerol 3-phosphate + Palmitoyl-CoA (n-C16:0CoA) -> 1-hexadecanoyl-sn-glycerol 3-phosphate + CoA  (cytosol)
   Genes: Cre06.g273250.t1.2

6. 1-hexadecanoyl-sn-glycerol 3-phosphate O-acyltransferase ((11Z)-C18:1) (CoA substrate) (AGPATCOA16018111Z)
   1-hexadecanoyl-sn-glycerol 3-phosphate + (11Z)-octadecenoyl-coa -> CoA + 1-hexadecanoyl,2-(11Z)-octadecenoyl-sn-glycerol 3-phosphate  (cytosol)
   Genes: Cre09.g398289.t1.1

7. phosphatidate phosphatase (16:0/18:1(11Z)) (PAPA16018111Z)
   1-hexadecanoyl,2-(11Z)-octadecenoyl-sn-glycerol 3-phosphate + H2O -> 1,2-Diacyl-sn-glycerol (1-hexadecanoyl,2-(11Z)-octadecenoyl, 16:0/18:1(11Z)) + Phosphate  (cytosol)

8. acyl-CoA: diacylglycerol acyltransferase (16:0) (ACOADAGAT16018111Z160)
   1,2-Diacyl-sn-glycerol (1-hexadecanoyl,2-(11Z)-octadecenoyl, 16:0/18:1(11Z)) + Palmitoyl-CoA (n-C16:0CoA) -> Triacylglycerol (16:0/18:1(11Z)/16:0) + CoA  (cytosol)
   Genes: Cre01.g045903.t1.1 or Cre12.g557750.t1.1 or Cre03.g205050.t1.2 or Cre09.g386912.t1.1 or Cre06.g299050.t1.2 or Cre02.g079050.t1.1

9. triacylglycerol acylhydrolase (16:0/18:1(11Z)/16:0) (TAGAH16018111Z160)
   Triacylglycerol (16:0/18:1(11Z)/16:0) + H2O -> 1,2-Diacyl-sn-glycerol (1-hexadecanoyl,2-(11Z)-octadecenoyl, 16:0/18:1(11Z)) + Hexadecanoate (n-C16:0) + H+  (cytosol)
   Genes: Cre01.g002400.t1.1 or Cre03.g144524.t1.1 or Cre14.g611552.t1.1 or Cre14.g615550.t1.1 or Cre09.g391986.t1.1 or Cre03.g193500.t1.2 or Cre05.g234801.t1.1 or Cre06.g275150.t1.2 or Cre07.g325150.t1.1 or Cre12.g541352.t1.1 or Cre12.g541352.t2.1 or Cre12.g498750.t1.1 or Cre17.g698600.t1.1 or Cre17.g699100.t1.1 or Cre07.g322900.t1.1

10. acyl-CoA: diacylglycerol acyltransferase (18:0) (ACOADAGAT16018111Z180)
   1,2-Diacyl-sn-glycerol (1-hexadecanoyl,2-(11Z)-octadecenoyl, 16:0/18:1(11Z)) + octadecanoyl-coa -> Triacylglycerol (16:0/18:1(11Z)/18:0) + CoA  (cytosol)
   Genes: Cre01.g045903.t1.1 or Cre12.g557750.t1.1 or Cre03.g205050.t1.2 or Cre09.g386912.t1.1 or Cre06.g299050.t1.2 or Cre02.g079050.t1.1

11. triacylglycerol acylhydrolase (16:0/18:1(11Z)/18:0) (TAGAH16018111Z180)
   Triacylglycerol (16:0/18:1(11Z)/18:0) + H2O -> 1,2-Diacyl-sn-glycerol (1-hexadecanoyl,2-(11Z)-octadecenoyl, 16:0/18:1(11Z)) + octadecanoate (n-C18:0) + H+  (cytosol)
   Genes: Cre01.g002400.t1.1 or Cre03.g144524.t1.1 or Cre14.g611552.t1.1 or Cre14.g615550.t1.1 or Cre09.g391986.t1.1 or Cre03.g193500.t1.2 or Cre05.g234801.t1.1 or Cre06.g275150.t1.2 or Cre07.g325150.t1.1 or Cre12.g541352.t1.1 or Cre12.g541352.t2.1 or Cre12.g498750.t1.1 or Cre17.g698600.t1.1 or Cre17.g699100.t1.1 or Cre07.g322900.t1.1

12. acyl-CoA: diacylglycerol acyltransferase (18:1(11Z)) (ACOADAGAT16018111Z18111Z)
   1,2-Diacyl-sn-glycerol (1-hexadecanoyl,2-(11Z)-octadecenoyl, 16:0/18:1(11Z)) + (11Z)-octadecenoyl-coa -> Triacylglycerol (16:0/18:1(11Z)/18:1(11Z)) + CoA  (cytosol)
   Genes: Cre01.g045903.t1.1 or Cre12.g557750.t1.1 or Cre03.g205050.t1.2 or Cre09.g386912.t1.1 or Cre06.g299050.t1.2 or Cre02.g079050.t1.1

13. triacylglycerol acylhydrolase (16:0/18:1(11Z)/18:1(11Z)) (TAGAH16018111Z18111Z)
   Triacylglycerol (16:0/18:1(11Z)/18:1(11Z)) + H2O -> 1,2-Diacyl-sn-glycerol (1-hexadecanoyl,2-(11Z)-octadecenoyl, 16:0/18:1(11Z)) + octadecenoate (18:1(11Z)) + H+  (cytosol)
   Genes: Cre01.g002400.t1.1 or Cre03.g144524.t1.1 or Cre14.g611552.t1.1 or Cre14.g615550.t1.1 or Cre09.g391986.t1.1 or Cre03.g193500.t1.2 or Cre05.g234801.t1.1 or Cre06.g275150.t1.2 or Cre07.g325150.t1.1 or Cre12.g541352.t1.1 or Cre12.g541352.t2.1 or Cre12.g498750.t1.1 or Cre17.g698600.t1.1 or Cre17.g699100.t1.1 or Cre07.g322900.t1.1

14. acyl-CoA: diacylglycerol acyltransferase (18:1(9Z)) (ACOADAGAT16018111Z1819Z)
   1,2-Diacyl-sn-glycerol (1-hexadecanoyl,2-(11Z)-octadecenoyl, 16:0/18:1(11Z)) + (9Z)-octadecenoyl-coa -> Triacylglycerol (16:0/18:1(11Z)/18:1(9Z)) + CoA  (cytosol)
   Genes: Cre01.g045903.t1.1 or Cre12.g557750.t1.1 or Cre03.g205050.t1.2 or Cre09.g386912.t1.1 or Cre06.g299050.t1.2 or Cre02.g079050.t1.1

15. triacylglycerol acylhydrolase (16:0/18:1(11Z)/18:1(9Z)) (TAGAH16018111Z1819Z)
   Triacylglycerol (16:0/18:1(11Z)/18:1(9Z)) + H2O -> 1,2-Diacyl-sn-glycerol (1-hexadecanoyl,2-(11Z)-octadecenoyl, 16:0/18:1(11Z)) + octadecenoate (18:1(9Z)) + H+  (cytosol)
   Genes: Cre01.g002400.t1.1 or Cre03.g144524.t1.1 or Cre14.g611552.t1.1 or Cre14.g615550.t1.1 or Cre09.g391986.t1.1 or Cre03.g193500.t1.2 or Cre05.g234801.t1.1 or Cre06.g275150.t1.2 or Cre07.g325150.t1.1 or Cre12.g541352.t1.1 or Cre12.g541352.t2.1 or Cre12.g498750.t1.1 or Cre17.g698600.t1.1 or Cre17.g699100.t1.1 or Cre07.g322900.t1.1

16. acyl-CoA: diacylglycerol acyltransferase (18:3(5Z,9Z,12Z)) (ACOADAGAT16018111Z1835Z9Z12Z)
   1,2-Diacyl-sn-glycerol (1-hexadecanoyl,2-(11Z)-octadecenoyl, 16:0/18:1(11Z)) + pinolenyl-coa -> Triacylglycerol (16:0/18:1(11Z)/18:3(5Z,9Z,12Z)) + CoA  (cytosol)
   Genes: Cre01.g045903.t1.1 or Cre12.g557750.t1.1 or Cre03.g205050.t1.2 or Cre09.g386912.t1.1 or Cre06.g299050.t1.2 or Cre02.g079050.t1.1

17. triacylglycerol acylhydrolase (16:0/18:1(11Z)/18:3(5Z,9Z,12Z)) (TAGAH16018111Z1835Z9Z12Z)
   Triacylglycerol (16:0/18:1(11Z)/18:3(5Z,9Z,12Z)) + H2O -> 1,2-Diacyl-sn-glycerol (1-hexadecanoyl,2-(11Z)-octadecenoyl, 16:0/18:1(11Z)) + pinolenic acid (18:3(5Z,9Z,12Z)) + H+  (cytosol)
   Genes: Cre01.g002400.t1.1 or Cre03.g144524.t1.1 or Cre14.g611552.t1.1 or Cre14.g615550.t1.1 or Cre09.g391986.t1.1 or Cre03.g193500.t1.2 or Cre05.g234801.t1.1 or Cre06.g275150.t1.2 or Cre07.g325150.t1.1 or Cre12.g541352.t1.1 or Cre12.g541352.t2.1 or Cre12.g498750.t1.1 or Cre17.g698600.t1.1 or Cre17.g699100.t1.1 or Cre07.g322900.t1.1

18. acyl-CoA: diacylglycerol acyltransferase (18:4(5Z,9Z,12Z,15Z)) (ACOADAGAT16018111Z1845Z9Z12Z15Z)
   1,2-Diacyl-sn-glycerol (1-hexadecanoyl,2-(11Z)-octadecenoyl, 16:0/18:1(11Z)) + coniferonyl-coa -> Triacylglycerol (16:0/18:1(11Z)/18:4(5Z,9Z,12Z,15Z)) + CoA  (cytosol)
   Genes: Cre01.g045903.t1.1 or Cre12.g557750.t1.1 or Cre03.g205050.t1.2 or Cre09.g386912.t1.1 or Cre06.g299050.t1.2 or Cre02.g079050.t1.1

19. triacylglycerol acylhydrolase (16:0/18:1(11Z)/18:4(5Z,9Z,12Z,15Z)) (TAGAH16018111Z1845Z9Z12Z15Z)
   Triacylglycerol (16:0/18:1(11Z)/18:4(5Z,9Z,12Z,15Z)) + H2O -> 1,2-Diacyl-sn-glycerol (1-hexadecanoyl,2-(11Z)-octadecenoyl, 16:0/18:1(11Z)) + coniferonic acid (18:4(5Z,9Z,12Z,15Z))  (cytosol)
   Genes: Cre01.g002400.t1.1 or Cre03.g144524.t1.1 or Cre14.g611552.t1.1 or Cre14.g615550.t1.1 or Cre09.g391986.t1.1 or Cre03.g193500.t1.2 or Cre05.g234801.t1.1 or Cre06.g275150.t1.2 or Cre07.g325150.t1.1 or Cre12.g541352.t1.1 or Cre12.g541352.t2.1 or Cre12.g498750.t1.1 or Cre17.g698600.t1.1 or Cre17.g699100.t1.1 or Cre07.g322900.t1.1

20. betaine lipid synthase (3-amino-3-carboxypropyltransferase) (16:0/18:1(11Z)) (ACPT16018111Z)
   1,2-Diacyl-sn-glycerol (1-hexadecanoyl,2-(11Z)-octadecenoyl, 16:0/18:1(11Z)) + S-Adenosyl-L-methionine -> diacylglycerolhomoserine (16:0/18:1(11Z)) + 5-Methylthioadenosine + H+  (cytosol)
   Genes: Cre07.g324200.t1.2

21. betaine lipid synthase (trimethylase) (16:0/18:1(11Z)) (TM16018111Z)
   diacylglycerolhomoserine (16:0/18:1(11Z)) + 3 S-Adenosyl-L-methionine -> diacylglyceryl-N,N,N-trimethylhomoserine (16:0/18:1(11Z)) + 3 S-Adenosyl-L-homocysteine + 3 H+  (cytosol)
   Genes: Cre07.g324200.t1.2

22. 1,2-diacyl-sn-glycerol acylhydrolase (16:0/18:1(11Z)) (DAGAH16018111Z)
   1,2-Diacyl-sn-glycerol (1-hexadecanoyl,2-(11Z)-octadecenoyl, 16:0/18:1(11Z)) + H2O -> 1-monoacylglycerol (16:0) + octadecenoate (18:1(11Z)) + H+  (cytosol)
   Genes: Cre01.g002400.t1.1 or Cre03.g144524.t1.1 or Cre14.g611552.t1.1 or Cre14.g615550.t1.1 or Cre09.g391986.t1.1 or Cre03.g193500.t1.2 or Cre05.g234801.t1.1 or Cre06.g275150.t1.2 or Cre07.g325150.t1.1 or Cre12.g541352.t1.1 or Cre12.g541352.t2.1 or Cre12.g498750.t1.1 or Cre17.g698600.t1.1 or Cre17.g699100.t1.1 or Cre07.g322900.t1.1

23. 1-acylglycerol acylhydrolase (16:0) (MAGAH160)
   1-monoacylglycerol (16:0) + H2O -> Glycerol + Hexadecanoate (n-C16:0) + H+  (cytosol)
   Genes: Cre01.g028250.t1.2 or Cre01.g038900.t1.1

24. long-chain acyl-CoA synthetase (18:1(11Z)) (FACOAL18111Z)
   octadecenoate (18:1(11Z)) + ATP + CoA -> AMP + Diphosphate + (11Z)-octadecenoyl-coa  (cytosol)
   Genes: Cre12.g507400.t1.2 or Cre13.g566650.t1.2 or Cre13.g566650.t2.1 or Cre03.g182050.t1.2 or Cre03.g211745.t1.1 or Cre13.g586000.t1.2 or Cre12.g500715.t1.2

25. acyl-CoA: diacylglycerol acyltransferase (18:1(11Z)) (ACOADAGAT1601819Z18111Z)
   1,2-Diacyl-sn-glycerol (1-hexadecanoyl,2-(9Z)-octadecenoyl, 16:0/18:1(9Z)) + (11Z)-octadecenoyl-coa -> Triacylglycerol (16:0/18:1(9Z)/18:1(11Z)) + CoA  (cytosol)
   Genes: Cre01.g045903.t1.1 or Cre12.g557750.t1.1 or Cre03.g205050.t1.2 or Cre09.g386912.t1.1 or Cre06.g299050.t1.2 or Cre02.g079050.t1.1

26. triacylglycerol acylhydrolase (16:0/18:1(9Z)/18:1(11Z)) (TAGAH1601819Z18111Z)
   Triacylglycerol (16:0/18:1(9Z)/18:1(11Z)) + H2O -> 1,2-Diacyl-sn-glycerol (1-hexadecanoyl,2-(9Z)-octadecenoyl, 16:0/18:1(9Z)) + octadecenoate (18:1(11Z)) + H+  (cytosol)
   Genes: Cre01.g002400.t1.1 or Cre03.g144524.t1.1 or Cre14.g611552.t1.1 or Cre14.g615550.t1.1 or Cre09.g391986.t1.1 or Cre03.g193500.t1.2 or Cre05.g234801.t1.1 or Cre06.g275150.t1.2 or Cre07.g325150.t1.1 or Cre12.g541352.t1.1 or Cre12.g541352.t2.1 or Cre12.g498750.t1.1 or Cre17.g698600.t1.1 or Cre17.g699100.t1.1 or Cre07.g322900.t1.1

27. acyl-CoA: diacylglycerol acyltransferase (16:0) (ACOADAGAT1601819Z160)
   1,2-Diacyl-sn-glycerol (1-hexadecanoyl,2-(9Z)-octadecenoyl, 16:0/18:1(9Z)) + Palmitoyl-CoA (n-C16:0CoA) -> Triacylglycerol (16:0/18:1(9Z)/16:0) + CoA  (cytosol)
   Genes: Cre01.g045903.t1.1 or Cre12.g557750.t1.1 or Cre03.g205050.t1.2 or Cre09.g386912.t1.1 or Cre06.g299050.t1.2 or Cre02.g079050.t1.1

28. triacylglycerol acylhydrolase (16:0/18:1(9Z)/16:0) (TAGAH1601819Z160)
   Triacylglycerol (16:0/18:1(9Z)/16:0) + H2O -> 1,2-Diacyl-sn-glycerol (1-hexadecanoyl,2-(9Z)-octadecenoyl, 16:0/18:1(9Z)) + Hexadecanoate (n-C16:0) + H+  (cytosol)
   Genes: Cre01.g002400.t1.1 or Cre03.g144524.t1.1 or Cre14.g611552.t1.1 or Cre14.g615550.t1.1 or Cre09.g391986.t1.1 or Cre03.g193500.t1.2 or Cre05.g234801.t1.1 or Cre06.g275150.t1.2 or Cre07.g325150.t1.1 or Cre12.g541352.t1.1 or Cre12.g541352.t2.1 or Cre12.g498750.t1.1 or Cre17.g698600.t1.1 or Cre17.g699100.t1.1 or Cre07.g322900.t1.1

29. acyl-CoA: diacylglycerol acyltransferase (18:0) (ACOADAGAT1601819Z180)
   1,2-Diacyl-sn-glycerol (1-hexadecanoyl,2-(9Z)-octadecenoyl, 16:0/18:1(9Z)) + octadecanoyl-coa -> Triacylglycerol (16:0/18:1(9Z)/18:0) + CoA  (cytosol)
   Genes: Cre01.g045903.t1.1 or Cre12.g557750.t1.1 or Cre03.g205050.t1.2 or Cre09.g386912.t1.1 or Cre06.g299050.t1.2 or Cre02.g079050.t1.1

30. triacylglycerol acylhydrolase (16:0/18:1(9Z)/18:0) (TAGAH1601819Z180)
   Triacylglycerol (16:0/18:1(9Z)/18:0) + H2O -> 1,2-Diacyl-sn-glycerol (1-hexadecanoyl,2-(9Z)-octadecenoyl, 16:0/18:1(9Z)) + octadecanoate (n-C18:0) + H+  (cytosol)
   Genes: Cre01.g002400.t1.1 or Cre03.g144524.t1.1 or Cre14.g611552.t1.1 or Cre14.g615550.t1.1 or Cre09.g391986.t1.1 or Cre03.g193500.t1.2 or Cre05.g234801.t1.1 or Cre06.g275150.t1.2 or Cre07.g325150.t1.1 or Cre12.g541352.t1.1 or Cre12.g541352.t2.1 or Cre12.g498750.t1.1 or Cre17.g698600.t1.1 or Cre17.g699100.t1.1 or Cre07.g322900.t1.1

31. acyl-CoA: diacylglycerol acyltransferase (18:1(9Z)) (ACOADAGAT1601819Z1819Z)
   1,2-Diacyl-sn-glycerol (1-hexadecanoyl,2-(9Z)-octadecenoyl, 16:0/18:1(9Z)) + (9Z)-octadecenoyl-coa -> Triacylglycerol (16:0/18:1(9Z)/18:1(9Z)) + CoA  (cytosol)
   Genes: Cre01.g045903.t1.1 or Cre12.g557750.t1.1 or Cre03.g205050.t1.2 or Cre09.g386912.t1.1 or Cre06.g299050.t1.2 or Cre02.g079050.t1.1

32. triacylglycerol acylhydrolase (16:0/18:1(9Z)/18:1(9Z)) (TAGAH1601819Z1819Z)
   Triacylglycerol (16:0/18:1(9Z)/18:1(9Z)) + H2O -> 1,2-Diacyl-sn-glycerol (1-hexadecanoyl,2-(9Z)-octadecenoyl, 16:0/18:1(9Z)) + octadecenoate (18:1(9Z)) + H+  (cytosol)
   Genes: Cre01.g002400.t1.1 or Cre03.g144524.t1.1 or Cre14.g611552.t1.1 or Cre14.g615550.t1.1 or Cre09.g391986.t1.1 or Cre03.g193500.t1.2 or Cre05.g234801.t1.1 or Cre06.g275150.t1.2 or Cre07.g325150.t1.1 or Cre12.g541352.t1.1 or Cre12.g541352.t2.1 or Cre12.g498750.t1.1 or Cre17.g698600.t1.1 or Cre17.g699100.t1.1 or Cre07.g322900.t1.1

33. acyl-CoA: diacylglycerol acyltransferase (18:3(5Z,9Z,12Z)) (ACOADAGAT1601819Z1835Z9Z12Z)
   1,2-Diacyl-sn-glycerol (1-hexadecanoyl,2-(9Z)-octadecenoyl, 16:0/18:1(9Z)) + pinolenyl-coa -> Triacylglycerol (16:0/18:1(9Z)/18:3(5Z,9Z,12Z)) + CoA  (cytosol)
   Genes: Cre01.g045903.t1.1 or Cre12.g557750.t1.1 or Cre03.g205050.t1.2 or Cre09.g386912.t1.1 or Cre06.g299050.t1.2 or Cre02.g079050.t1.1

34. triacylglycerol acylhydrolase (16:0/18:1(9Z)/18:3(5Z,9Z,12Z)) (TAGAH1601819Z1835Z9Z12Z)
   Triacylglycerol (16:0/18:1(9Z)/18:3(5Z,9Z,12Z)) + H2O -> 1,2-Diacyl-sn-glycerol (1-hexadecanoyl,2-(9Z)-octadecenoyl, 16:0/18:1(9Z)) + pinolenic acid (18:3(5Z,9Z,12Z)) + H+  (cytosol)
   Genes: Cre01.g002400.t1.1 or Cre03.g144524.t1.1 or Cre14.g611552.t1.1 or Cre14.g615550.t1.1 or Cre09.g391986.t1.1 or Cre03.g193500.t1.2 or Cre05.g234801.t1.1 or Cre06.g275150.t1.2 or Cre07.g325150.t1.1 or Cre12.g541352.t1.1 or Cre12.g541352.t2.1 or Cre12.g498750.t1.1 or Cre17.g698600.t1.1 or Cre17.g699100.t1.1 or Cre07.g322900.t1.1

35. acyl-CoA: diacylglycerol acyltransferase (18:4(5Z,9Z,12Z,15Z)) (ACOADAGAT1601819Z1845Z9Z12Z15Z)
   1,2-Diacyl-sn-glycerol (1-hexadecanoyl,2-(9Z)-octadecenoyl, 16:0/18:1(9Z)) + coniferonyl-coa -> Triacylglycerol (16:0/18:1(9Z)/18:4(5Z,9Z,12Z,15Z)) + CoA  (cytosol)
   Genes: Cre01.g045903.t1.1 or Cre12.g557750.t1.1 or Cre03.g205050.t1.2 or Cre09.g386912.t1.1 or Cre06.g299050.t1.2 or Cre02.g079050.t1.1

36. triacylglycerol acylhydrolase (16:0/18:1(9Z)/18:4(5Z,9Z,12Z,15Z)) (TAGAH1601819Z1845Z9Z12Z15Z)
   Triacylglycerol (16:0/18:1(9Z)/18:4(5Z,9Z,12Z,15Z)) + H2O -> 1,2-Diacyl-sn-glycerol (1-hexadecanoyl,2-(9Z)-octadecenoyl, 16:0/18:1(9Z)) + coniferonic acid (18:4(5Z,9Z,12Z,15Z))  (cytosol)
   Genes: Cre01.g002400.t1.1 or Cre03.g144524.t1.1 or Cre14.g611552.t1.1 or Cre14.g615550.t1.1 or Cre09.g391986.t1.1 or Cre03.g193500.t1.2 or Cre05.g234801.t1.1 or Cre06.g275150.t1.2 or Cre07.g325150.t1.1 or Cre12.g541352.t1.1 or Cre12.g541352.t2.1 or Cre12.g498750.t1.1 or Cre17.g698600.t1.1 or Cre17.g699100.t1.1 or Cre07.g322900.t1.1

37. betaine lipid synthase (3-amino-3-carboxypropyltransferase) (16:0/18:1(9Z)) (ACPT1601819Z)
   1,2-Diacyl-sn-glycerol (1-hexadecanoyl,2-(9Z)-octadecenoyl, 16:0/18:1(9Z)) + S-Adenosyl-L-methionine -> diacylglycerolhomoserine (16:0/18:1(9Z)) + 5-Methylthioadenosine + H+  (cytosol)
   Genes: Cre07.g324200.t1.2

38. betaine lipid synthase (trimethylase) (16:0/18:1(9Z)) (TM1601819Z)
   diacylglycerolhomoserine (16:0/18:1(9Z)) + 3 S-Adenosyl-L-methionine -> diacylglyceryl-N,N,N-trimethylhomoserine (16:0/18:1(9Z)) + 3 S-Adenosyl-L-homocysteine + 3 H+  (cytosol)
   Genes: Cre07.g324200.t1.2

39. oleate desaturase (16:0/18:2(9Z,12Z)) (DGTSDS1601829Z12Z)
   diacylglyceryl-N,N,N-trimethylhomoserine (16:0/18:1(9Z)) + O2 + 2 NADH -> diacylglyceryl-N,N,N-trimethylhomoserine (16:0/18:2(9Z,12Z)) + 2 H2O + 2 NAD+  (cytosol)
   Genes: Cre13.g590500.t1.1 or Cre17.g711150.t1.2 or Cre06.g288650.t1.2

40. delta5 desaturase (16:0/18:3(5Z,9Z,12Z)) (DGTSD5DS1601835Z9Z12Z)
   diacylglyceryl-N,N,N-trimethylhomoserine (16:0/18:2(9Z,12Z)) + O2 + 2 NADH -> diacylglyceryl-N,N,N-trimethylhomoserine (16:0/18:3(5Z,9Z,12Z)) + 2 H2O + 2 NAD+  (cytosol)
   Genes: Cre10.g453600.t1.2 or Cre10.g453600.t2.1 or Cre13.g590500.t1.1 or Cre17.g711150.t1.2 or Cre06.g288650.t1.2

41. linoleate desaturase (16:0/18:4(5Z,9Z,12Z,15Z)) (DGTSDS1601845Z9Z12Z15Z)
   diacylglyceryl-N,N,N-trimethylhomoserine (16:0/18:3(5Z,9Z,12Z)) + O2 + 2 NADH -> diacylglyceryl-N,N,N-trimethylhomoserine (16:0/18:4(5Z,9Z,12Z,15Z)) + 2 H2O + 2 NAD+  (cytosol)
   Genes: Cre01.g037600.t1.1 or Cre01.g037650.t1.2 or Cre01.g037700.t1.2 or Cre13.g590500.t1.1 or Cre17.g711150.t1.2 or Cre06.g288650.t1.2

42. 1,2-diacyl-sn-glycerol acylhydrolase (16:0/18:1(9Z)) (DAGAH1601819Z)
   1,2-Diacyl-sn-glycerol (1-hexadecanoyl,2-(9Z)-octadecenoyl, 16:0/18:1(9Z)) + H2O -> 1-monoacylglycerol (16:0) + octadecenoate (18:1(9Z)) + H+  (cytosol)
   Genes: Cre01.g002400.t1.1 or Cre03.g144524.t1.1 or Cre14.g611552.t1.1 or Cre14.g615550.t1.1 or Cre09.g391986.t1.1 or Cre03.g193500.t1.2 or Cre05.g234801.t1.1 or Cre06.g275150.t1.2 or Cre07.g325150.t1.1 or Cre12.g541352.t1.1 or Cre12.g541352.t2.1 or Cre12.g498750.t1.1 or Cre17.g698600.t1.1 or Cre17.g699100.t1.1 or Cre07.g322900.t1.1

43. long-chain acyl-CoA synthetase (18:1(9Z)) (FACOAL181)
   octadecenoate (18:1(9Z)) + ATP + CoA -> AMP + Diphosphate + (9Z)-octadecenoyl-coa  (cytosol)
   Genes: Cre12.g507400.t1.2 or Cre13.g566650.t1.2 or Cre13.g566650.t2.1 or Cre03.g182050.t1.2 or Cre03.g211745.t1.1 or Cre13.g586000.t1.2 or Cre12.g500715.t1.2

44. acyl-CoA: diacylglycerol acyltransferase (18:1(9Z)) (ACOADAGAT1801819Z1819Z)
   1,2-Diacyl-sn-glycerol (1-octadecanoyl,2-(9Z)-octadecenoyl, 18:0/18:1(9Z)) + (9Z)-octadecenoyl-coa -> Triacylglycerol (18:0/18:1(9Z)/18:1(9Z)) + CoA  (cytosol)
   Genes: Cre01.g045903.t1.1 or Cre12.g557750.t1.1 or Cre03.g205050.t1.2 or Cre09.g386912.t1.1 or Cre06.g299050.t1.2 or Cre02.g079050.t1.1

45. triacylglycerol acylhydrolase (18:0/18:1(9Z)/18:1(9Z)) (TAGAH1801819Z1819Z)
   Triacylglycerol (18:0/18:1(9Z)/18:1(9Z)) + H2O -> 1,2-Diacyl-sn-glycerol (1-octadecanoyl,2-(9Z)-octadecenoyl, 18:0/18:1(9Z)) + octadecenoate (18:1(9Z)) + H+  (cytosol)
   Genes: Cre01.g002400.t1.1 or Cre03.g144524.t1.1 or Cre14.g611552.t1.1 or Cre14.g615550.t1.1 or Cre09.g391986.t1.1 or Cre03.g193500.t1.2 or Cre05.g234801.t1.1 or Cre06.g275150.t1.2 or Cre07.g325150.t1.1 or Cre12.g541352.t1.1 or Cre12.g541352.t2.1 or Cre12.g498750.t1.1 or Cre17.g698600.t1.1 or Cre17.g699100.t1.1 or Cre07.g322900.t1.1

46. acyl-CoA: diacylglycerol acyltransferase (16:0) (ACOADAGAT1801819Z160)
   1,2-Diacyl-sn-glycerol (1-octadecanoyl,2-(9Z)-octadecenoyl, 18:0/18:1(9Z)) + Palmitoyl-CoA (n-C16:0CoA) -> Triacylglycerol (18:0/18:1(9Z)/16:0) + CoA  (cytosol)
   Genes: Cre01.g045903.t1.1 or Cre12.g557750.t1.1 or Cre03.g205050.t1.2 or Cre09.g386912.t1.1 or Cre06.g299050.t1.2 or Cre02.g079050.t1.1

47. triacylglycerol acylhydrolase (18:0/18:1(9Z)/16:0) (TAGAH1801819Z160)
   Triacylglycerol (18:0/18:1(9Z)/16:0) + H2O -> 1,2-Diacyl-sn-glycerol (1-octadecanoyl,2-(9Z)-octadecenoyl, 18:0/18:1(9Z)) + Hexadecanoate (n-C16:0) + H+  (cytosol)
   Genes: Cre01.g002400.t1.1 or Cre03.g144524.t1.1 or Cre14.g611552.t1.1 or Cre14.g615550.t1.1 or Cre09.g391986.t1.1 or Cre03.g193500.t1.2 or Cre05.g234801.t1.1 or Cre06.g275150.t1.2 or Cre07.g325150.t1.1 or Cre12.g541352.t1.1 or Cre12.g541352.t2.1 or Cre12.g498750.t1.1 or Cre17.g698600.t1.1 or Cre17.g699100.t1.1 or Cre07.g322900.t1.1

48. acyl-CoA: diacylglycerol acyltransferase (18:0) (ACOADAGAT1801819Z180)
   1,2-Diacyl-sn-glycerol (1-octadecanoyl,2-(9Z)-octadecenoyl, 18:0/18:1(9Z)) + octadecanoyl-coa -> Triacylglycerol (18:0/18:1(9Z)/18:0) + CoA  (cytosol)
   Genes: Cre01.g045903.t1.1 or Cre12.g557750.t1.1 or Cre03.g205050.t1.2 or Cre09.g386912.t1.1 or Cre06.g299050.t1.2 or Cre02.g079050.t1.1

49. triacylglycerol acylhydrolase (18:0/18:1(9Z)/18:0) (TAGAH1801819Z180)
   Triacylglycerol (18:0/18:1(9Z)/18:0) + H2O -> 1,2-Diacyl-sn-glycerol (1-octadecanoyl,2-(9Z)-octadecenoyl, 18:0/18:1(9Z)) + octadecanoate (n-C18:0) + H+  (cytosol)
   Genes: Cre01.g002400.t1.1 or Cre03.g144524.t1.1 or Cre14.g611552.t1.1 or Cre14.g615550.t1.1 or Cre09.g391986.t1.1 or Cre03.g193500.t1.2 or Cre05.g234801.t1.1 or Cre06.g275150.t1.2 or Cre07.g325150.t1.1 or Cre12.g541352.t1.1 or Cre12.g541352.t2.1 or Cre12.g498750.t1.1 or Cre17.g698600.t1.1 or Cre17.g699100.t1.1 or Cre07.g322900.t1.1

50. acyl-CoA: diacylglycerol acyltransferase (18:1(11Z)) (ACOADAGAT1801819Z18111Z)
   1,2-Diacyl-sn-glycerol (1-octadecanoyl,2-(9Z)-octadecenoyl, 18:0/18:1(9Z)) + (11Z)-octadecenoyl-coa -> Triacylglycerol (18:0/18:1(9Z)/18:1(11Z)) + CoA  (cytosol)
   Genes: Cre01.g045903.t1.1 or Cre12.g557750.t1.1 or Cre03.g205050.t1.2 or Cre09.g386912.t1.1 or Cre06.g299050.t1.2 or Cre02.g079050.t1.1

51. triacylglycerol acylhydrolase (18:0/18:1(9Z)/18:1(11Z)) (TAGAH1801819Z18111Z)
   Triacylglycerol (18:0/18:1(9Z)/18:1(11Z)) + H2O -> 1,2-Diacyl-sn-glycerol (1-octadecanoyl,2-(9Z)-octadecenoyl, 18:0/18:1(9Z)) + octadecenoate (18:1(11Z)) + H+  (cytosol)
   Genes: Cre01.g002400.t1.1 or Cre03.g144524.t1.1 or Cre14.g611552.t1.1 or Cre14.g615550.t1.1 or Cre09.g391986.t1.1 or Cre03.g193500.t1.2 or Cre05.g234801.t1.1 or Cre06.g275150.t1.2 or Cre07.g325150.t1.1 or Cre12.g541352.t1.1 or Cre12.g541352.t2.1 or Cre12.g498750.t1.1 or Cre17.g698600.t1.1 or Cre17.g699100.t1.1 or Cre07.g322900.t1.1

52. acyl-CoA: diacylglycerol acyltransferase (18:3(5Z,9Z,12Z)) (ACOADAGAT1801819Z1835Z9Z12Z)
   1,2-Diacyl-sn-glycerol (1-octadecanoyl,2-(9Z)-octadecenoyl, 18:0/18:1(9Z)) + pinolenyl-coa -> Triacylglycerol (18:0/18:1(9Z)/18:3(5Z,9Z,12Z)) + CoA  (cytosol)
   Genes: Cre01.g045903.t1.1 or Cre12.g557750.t1.1 or Cre03.g205050.t1.2 or Cre09.g386912.t1.1 or Cre06.g299050.t1.2 or Cre02.g079050.t1.1

53. triacylglycerol acylhydrolase (18:0/18:1(9Z)/18:3(5Z,9Z,12Z)) (TAGAH1801819Z1835Z9Z12Z)
   Triacylglycerol (18:0/18:1(9Z)/18:3(5Z,9Z,12Z)) + H2O -> 1,2-Diacyl-sn-glycerol (1-octadecanoyl,2-(9Z)-octadecenoyl, 18:0/18:1(9Z)) + pinolenic acid (18:3(5Z,9Z,12Z)) + H+  (cytosol)
   Genes: Cre01.g002400.t1.1 or Cre03.g144524.t1.1 or Cre14.g611552.t1.1 or Cre14.g615550.t1.1 or Cre09.g391986.t1.1 or Cre03.g193500.t1.2 or Cre05.g234801.t1.1 or Cre06.g275150.t1.2 or Cre07.g325150.t1.1 or Cre12.g541352.t1.1 or Cre12.g541352.t2.1 or Cre12.g498750.t1.1 or Cre17.g698600.t1.1 or Cre17.g699100.t1.1 or Cre07.g322900.t1.1

54. acyl-CoA: diacylglycerol acyltransferase (18:4(5Z,9Z,12Z,15Z)) (ACOADAGAT1801819Z1845Z9Z12Z15Z)
   1,2-Diacyl-sn-glycerol (1-octadecanoyl,2-(9Z)-octadecenoyl, 18:0/18:1(9Z)) + coniferonyl-coa -> Triacylglycerol (18:0/18:1(9Z)/18:4(5Z,9Z,12Z,15Z)) + CoA  (cytosol)
   Genes: Cre01.g045903.t1.1 or Cre12.g557750.t1.1 or Cre03.g205050.t1.2 or Cre09.g386912.t1.1 or Cre06.g299050.t1.2 or Cre02.g079050.t1.1

55. triacylglycerol acylhydrolase (18:0/18:1(9Z)/18:4(5Z,9Z,12Z,15Z)) (TAGAH1801819Z1845Z9Z12Z15Z)
   Triacylglycerol (18:0/18:1(9Z)/18:4(5Z,9Z,12Z,15Z)) + H2O -> 1,2-Diacyl-sn-glycerol (1-octadecanoyl,2-(9Z)-octadecenoyl, 18:0/18:1(9Z)) + coniferonic acid (18:4(5Z,9Z,12Z,15Z))  (cytosol)
   Genes: Cre01.g002400.t1.1 or Cre03.g144524.t1.1 or Cre14.g611552.t1.1 or Cre14.g615550.t1.1 or Cre09.g391986.t1.1 or Cre03.g193500.t1.2 or Cre05.g234801.t1.1 or Cre06.g275150.t1.2 or Cre07.g325150.t1.1 or Cre12.g541352.t1.1 or Cre12.g541352.t2.1 or Cre12.g498750.t1.1 or Cre17.g698600.t1.1 or Cre17.g699100.t1.1 or Cre07.g322900.t1.1

56. 1,2-diacyl-sn-glycerol acylhydrolase (18:0/18:1(9Z)) (DAGAH1801819Z)
   1,2-Diacyl-sn-glycerol (1-octadecanoyl,2-(9Z)-octadecenoyl, 18:0/18:1(9Z)) + H2O -> 1-monoacylglycerol (18:0) + octadecenoate (18:1(9Z)) + H+  (cytosol)
   Genes: Cre01.g002400.t1.1 or Cre03.g144524.t1.1 or Cre14.g611552.t1.1 or Cre14.g615550.t1.1 or Cre09.g391986.t1.1 or Cre03.g193500.t1.2 or Cre05.g234801.t1.1 or Cre06.g275150.t1.2 or Cre07.g325150.t1.1 or Cre12.g541352.t1.1 or Cre12.g541352.t2.1 or Cre12.g498750.t1.1 or Cre17.g698600.t1.1 or Cre17.g699100.t1.1 or Cre07.g322900.t1.1

57. 1-acylglycerol acylhydrolase (18:0) (MAGAH180)
   1-monoacylglycerol (18:0) + H2O -> Glycerol + octadecanoate (n-C18:0) + H+  (cytosol)
   Genes: Cre01.g028250.t1.2 or Cre01.g038900.t1.1

58. long-chain acyl-CoA synthetase (18:0) (FACOAL180), EC 6.2.1.3
   octadecanoate (n-C18:0) + ATP + CoA -> AMP + Diphosphate + octadecanoyl-coa  (cytosol)
   Genes: Cre12.g507400.t1.2 or Cre13.g566650.t1.2 or Cre13.g566650.t2.1 or Cre03.g182050.t1.2 or Cre03.g211745.t1.1 or Cre13.g586000.t1.2 or Cre12.g500715.t1.2

59. acyl-CoA: diacylglycerol acyltransferase (18:0) (ACOADAGAT18111Z18111Z180)
   1,2-Diacyl-sn-glycerol (1,2-di-(11Z)-octadecenoyl, 18:1(11Z)/18:1(11Z)) + octadecanoyl-coa -> Triacylglycerol (18:1(11Z)/18:1(11Z)/18:0) + CoA  (cytosol)
   Genes: Cre01.g045903.t1.1 or Cre12.g557750.t1.1 or Cre03.g205050.t1.2 or Cre09.g386912.t1.1 or Cre06.g299050.t1.2 or Cre02.g079050.t1.1

60. triacylglycerol acylhydrolase (18:1(11Z)/18:1(11Z)/18:0) (TAGAH18111Z18111Z180)
   Triacylglycerol (18:1(11Z)/18:1(11Z)/18:0) + H2O -> 1,2-Diacyl-sn-glycerol (1,2-di-(11Z)-octadecenoyl, 18:1(11Z)/18:1(11Z)) + octadecanoate (n-C18:0) + H+  (cytosol)
   Genes: Cre01.g002400.t1.1 or Cre03.g144524.t1.1 or Cre14.g611552.t1.1 or Cre14.g615550.t1.1 or Cre09.g391986.t1.1 or Cre03.g193500.t1.2 or Cre05.g234801.t1.1 or Cre06.g275150.t1.2 or Cre07.g325150.t1.1 or Cre12.g541352.t1.1 or Cre12.g541352.t2.1 or Cre12.g498750.t1.1 or Cre17.g698600.t1.1 or Cre17.g699100.t1.1 or Cre07.g322900.t1.1

61. acyl-CoA: diacylglycerol acyltransferase (16:0) (ACOADAGAT18111Z18111Z160)
   1,2-Diacyl-sn-glycerol (1,2-di-(11Z)-octadecenoyl, 18:1(11Z)/18:1(11Z)) + Palmitoyl-CoA (n-C16:0CoA) -> Triacylglycerol (18:1(11Z)/18:1(11Z)/16:0) + CoA  (cytosol)
   Genes: Cre01.g045903.t1.1 or Cre12.g557750.t1.1 or Cre03.g205050.t1.2 or Cre09.g386912.t1.1 or Cre06.g299050.t1.2 or Cre02.g079050.t1.1

62. triacylglycerol acylhydrolase (18:1(11Z)/18:1(11Z)/16:0) (TAGAH18111Z18111Z160)
   Triacylglycerol (18:1(11Z)/18:1(11Z)/16:0) + H2O -> 1,2-Diacyl-sn-glycerol (1,2-di-(11Z)-octadecenoyl, 18:1(11Z)/18:1(11Z)) + Hexadecanoate (n-C16:0) + H+  (cytosol)
   Genes: Cre01.g002400.t1.1 or Cre03.g144524.t1.1 or Cre14.g611552.t1.1 or Cre14.g615550.t1.1 or Cre09.g391986.t1.1 or Cre03.g193500.t1.2 or Cre05.g234801.t1.1 or Cre06.g275150.t1.2 or Cre07.g325150.t1.1 or Cre12.g541352.t1.1 or Cre12.g541352.t2.1 or Cre12.g498750.t1.1 or Cre17.g698600.t1.1 or Cre17.g699100.t1.1 or Cre07.g322900.t1.1

63. acyl-CoA: diacylglycerol acyltransferase (18:1(11Z)) (ACOADAGAT18111Z18111Z18111Z)
   1,2-Diacyl-sn-glycerol (1,2-di-(11Z)-octadecenoyl, 18:1(11Z)/18:1(11Z)) + (11Z)-octadecenoyl-coa -> Triacylglycerol (18:1(11Z)/18:1(11Z)/18:1(11Z)) + CoA  (cytosol)
   Genes: Cre01.g045903.t1.1 or Cre12.g557750.t1.1 or Cre03.g205050.t1.2 or Cre09.g386912.t1.1 or Cre06.g299050.t1.2 or Cre02.g079050.t1.1

64. triacylglycerol acylhydrolase (18:1(11Z)/18:1(11Z)/18:1(11Z)) (TAGAH18111Z18111Z18111Z)
   Triacylglycerol (18:1(11Z)/18:1(11Z)/18:1(11Z)) + H2O -> 1,2-Diacyl-sn-glycerol (1,2-di-(11Z)-octadecenoyl, 18:1(11Z)/18:1(11Z)) + octadecenoate (18:1(11Z)) + H+  (cytosol)
   Genes: Cre01.g002400.t1.1 or Cre03.g144524.t1.1 or Cre14.g611552.t1.1 or Cre14.g615550.t1.1 or Cre09.g391986.t1.1 or Cre03.g193500.t1.2 or Cre05.g234801.t1.1 or Cre06.g275150.t1.2 or Cre07.g325150.t1.1 or Cre12.g541352.t1.1 or Cre12.g541352.t2.1 or Cre12.g498750.t1.1 or Cre17.g698600.t1.1 or Cre17.g699100.t1.1 or Cre07.g322900.t1.1

65. acyl-CoA: diacylglycerol acyltransferase (18:1(9Z)) (ACOADAGAT18111Z18111Z1819Z)
   1,2-Diacyl-sn-glycerol (1,2-di-(11Z)-octadecenoyl, 18:1(11Z)/18:1(11Z)) + (9Z)-octadecenoyl-coa -> Triacylglycerol (18:1(11Z)/18:1(11Z)/18:1(9Z)) + CoA  (cytosol)
   Genes: Cre01.g045903.t1.1 or Cre12.g557750.t1.1 or Cre03.g205050.t1.2 or Cre09.g386912.t1.1 or Cre06.g299050.t1.2 or Cre02.g079050.t1.1

66. triacylglycerol acylhydrolase (18:1(11Z)/18:1(11Z)/18:1(9Z)) (TAGAH18111Z18111Z1819Z)
   Triacylglycerol (18:1(11Z)/18:1(11Z)/18:1(9Z)) + H2O -> 1,2-Diacyl-sn-glycerol (1,2-di-(11Z)-octadecenoyl, 18:1(11Z)/18:1(11Z)) + octadecenoate (18:1(9Z)) + H+  (cytosol)
   Genes: Cre01.g002400.t1.1 or Cre03.g144524.t1.1 or Cre14.g611552.t1.1 or Cre14.g615550.t1.1 or Cre09.g391986.t1.1 or Cre03.g193500.t1.2 or Cre05.g234801.t1.1 or Cre06.g275150.t1.2 or Cre07.g325150.t1.1 or Cre12.g541352.t1.1 or Cre12.g541352.t2.1 or Cre12.g498750.t1.1 or Cre17.g698600.t1.1 or Cre17.g699100.t1.1 or Cre07.g322900.t1.1

67. acyl-CoA: diacylglycerol acyltransferase (18:3(5Z,9Z,12Z)) (ACOADAGAT18111Z18111Z1835Z9Z12Z)
   1,2-Diacyl-sn-glycerol (1,2-di-(11Z)-octadecenoyl, 18:1(11Z)/18:1(11Z)) + pinolenyl-coa -> Triacylglycerol (18:1(11Z)/18:1(11Z)/18:3(5Z,9Z,12Z)) + CoA  (cytosol)
   Genes: Cre01.g045903.t1.1 or Cre12.g557750.t1.1 or Cre03.g205050.t1.2 or Cre09.g386912.t1.1 or Cre06.g299050.t1.2 or Cre02.g079050.t1.1

68. triacylglycerol acylhydrolase (18:1(11Z)/18:1(11Z)/18:3(5Z,9Z,12Z)) (TAGAH18111Z18111Z1835Z9Z12Z)
   Triacylglycerol (18:1(11Z)/18:1(11Z)/18:3(5Z,9Z,12Z)) + H2O -> 1,2-Diacyl-sn-glycerol (1,2-di-(11Z)-octadecenoyl, 18:1(11Z)/18:1(11Z)) + pinolenic acid (18:3(5Z,9Z,12Z)) + H+  (cytosol)
   Genes: Cre01.g002400.t1.1 or Cre03.g144524.t1.1 or Cre14.g611552.t1.1 or Cre14.g615550.t1.1 or Cre09.g391986.t1.1 or Cre03.g193500.t1.2 or Cre05.g234801.t1.1 or Cre06.g275150.t1.2 or Cre07.g325150.t1.1 or Cre12.g541352.t1.1 or Cre12.g541352.t2.1 or Cre12.g498750.t1.1 or Cre17.g698600.t1.1 or Cre17.g699100.t1.1 or Cre07.g322900.t1.1

69. acyl-CoA: diacylglycerol acyltransferase (18:4(5Z,9Z,12Z,15Z)) (ACOADAGAT18111Z18111Z1845Z9Z12Z15Z)
   1,2-Diacyl-sn-glycerol (1,2-di-(11Z)-octadecenoyl, 18:1(11Z)/18:1(11Z)) + coniferonyl-coa -> Triacylglycerol (18:1(11Z)/18:1(11Z)/18:4(5Z,9Z,12Z,15Z)) + CoA  (cytosol)
   Genes: Cre01.g045903.t1.1 or Cre12.g557750.t1.1 or Cre03.g205050.t1.2 or Cre09.g386912.t1.1 or Cre06.g299050.t1.2 or Cre02.g079050.t1.1

70. triacylglycerol acylhydrolase (18:1(11Z)/18:1(11Z)/18:4(5Z,9Z,12Z,15Z)) (TAGAH18111Z18111Z1845Z9Z12Z15Z)
   Triacylglycerol (18:1(11Z)/18:1(11Z)/18:4(5Z,9Z,12Z,15Z)) + H2O -> 1,2-Diacyl-sn-glycerol (1,2-di-(11Z)-octadecenoyl, 18:1(11Z)/18:1(11Z)) + coniferonic acid (18:4(5Z,9Z,12Z,15Z))  (cytosol)
   Genes: Cre01.g002400.t1.1 or Cre03.g144524.t1.1 or Cre14.g611552.t1.1 or Cre14.g615550.t1.1 or Cre09.g391986.t1.1 or Cre03.g193500.t1.2 or Cre05.g234801.t1.1 or Cre06.g275150.t1.2 or Cre07.g325150.t1.1 or Cre12.g541352.t1.1 or Cre12.g541352.t2.1 or Cre12.g498750.t1.1 or Cre17.g698600.t1.1 or Cre17.g699100.t1.1 or Cre07.g322900.t1.1

71. betaine lipid synthase (3-amino-3-carboxypropyltransferase) (18:1(11Z)/18:1(11Z)) (ACPT18111Z18111Z)
   1,2-Diacyl-sn-glycerol (1,2-di-(11Z)-octadecenoyl, 18:1(11Z)/18:1(11Z)) + S-Adenosyl-L-methionine -> diacylglycerolhomoserine (18:1(11Z)/18:1(11Z)) + 5-Methylthioadenosine + H+  (cytosol)
   Genes: Cre07.g324200.t1.2

72. betaine lipid synthase (trimethylase) (18:1(11Z)/18:1(11Z)) (TM18111Z18111Z)
   diacylglycerolhomoserine (18:1(11Z)/18:1(11Z)) + 3 S-Adenosyl-L-methionine -> diacylglyceryl-N,N,N-trimethylhomoserine (18:1(11Z)/18:1(11Z)) + 3 S-Adenosyl-L-homocysteine + 3 H+  (cytosol)
   Genes: Cre07.g324200.t1.2

73. 1,2-diacyl-sn-glycerol acylhydrolase (18:1(11Z)/18:1(11Z)) (DAGAH18111Z18111Z)
   1,2-Diacyl-sn-glycerol (1,2-di-(11Z)-octadecenoyl, 18:1(11Z)/18:1(11Z)) + H2O -> 1-monoacylglycerol (18:1(11Z)) + octadecenoate (18:1(11Z)) + H+  (cytosol)
   Genes: Cre01.g002400.t1.1 or Cre03.g144524.t1.1 or Cre14.g611552.t1.1 or Cre14.g615550.t1.1 or Cre09.g391986.t1.1 or Cre03.g193500.t1.2 or Cre05.g234801.t1.1 or Cre06.g275150.t1.2 or Cre07.g325150.t1.1 or Cre12.g541352.t1.1 or Cre12.g541352.t2.1 or Cre12.g498750.t1.1 or Cre17.g698600.t1.1 or Cre17.g699100.t1.1 or Cre07.g322900.t1.1

74. 1-acylglycerol acylhydrolase (18:1(11Z)) (MAGAH18111Z)
   1-monoacylglycerol (18:1(11Z)) + H2O -> Glycerol + octadecenoate (18:1(11Z)) + H+  (cytosol)
   Genes: Cre01.g028250.t1.2 or Cre01.g038900.t1.1

75. diacylglycerol kinase (18:1(11Z)/18:1(11Z)) (DAGK181)
   ATP + 1,2-Diacyl-sn-glycerol (1,2-di-(11Z)-octadecenoyl, 18:1(11Z)/18:1(11Z)) -> ADP + 1-(11Z)-octadecenoyl,2-(11Z)-octadecenoyl-sn-glycerol 3-phosphate + H+  (cytosol)
   Genes: Cre07.g312400.t1.1 or Cre07.g325550.t1.1

76. phosphatidate phosphatase (18:1(11Z)/18:1(11Z)) (PAPA181)
   1-(11Z)-octadecenoyl,2-(11Z)-octadecenoyl-sn-glycerol 3-phosphate + H2O -> 1,2-Diacyl-sn-glycerol (1,2-di-(11Z)-octadecenoyl, 18:1(11Z)/18:1(11Z)) + Phosphate  (cytosol)

77. phospholipid: diacylglycerol acyltransferase (16:0) (PLDAGAT18111Z18111Z1601)
   1-(11Z)-octadecenoyl,2-hexadecanoyl-sn-glycerol 3-phosphate + 1,2-Diacyl-sn-glycerol (1,2-di-(11Z)-octadecenoyl, 18:1(11Z)/18:1(11Z)) -> 1-octadec-11-enoyl-sn-glycerol 3-phosphate + Triacylglycerol (18:1(11Z)/18:1(11Z)/16:0)  (cytosol)
   Genes: Cre02.g106400.t1.1

78. 1-octadec-11-enoyl-sn-glycerol 3-phosphate O-acyltransferase (n-C16:0) (CoA substrate) (AGPATCOA18111Z160)
   1-octadec-11-enoyl-sn-glycerol 3-phosphate + Palmitoyl-CoA (n-C16:0CoA) -> CoA + 1-(11Z)-octadecenoyl,2-hexadecanoyl-sn-glycerol 3-phosphate  (cytosol)
   Genes: Cre09.g398289.t1.1

79. phospholipid: diacylglycerol acyltransferase (16:0) (PLDAGAT16018111Z1601)
   1-(11Z)-octadecenoyl,2-hexadecanoyl-sn-glycerol 3-phosphate + 1,2-Diacyl-sn-glycerol (1-hexadecanoyl,2-(11Z)-octadecenoyl, 16:0/18:1(11Z)) -> 1-octadec-11-enoyl-sn-glycerol 3-phosphate + Triacylglycerol (16:0/18:1(11Z)/16:0)  (cytosol)
   Genes: Cre02.g106400.t1.1

80. 1-octadec-11-enoyl-sn-glycerol 3-phosphate O-acyltransferase ((11Z)-C18:1) (CoA substrate) (AGPATCOA18111Z18111Z)
   1-octadec-11-enoyl-sn-glycerol 3-phosphate + (11Z)-octadecenoyl-coa -> CoA + 1-(11Z)-octadecenoyl,2-(11Z)-octadecenoyl-sn-glycerol 3-phosphate  (cytosol)
   Genes: Cre09.g398289.t1.1

81. phospholipid: diacylglycerol acyltransferase (18:1(11Z)) (PLDAGAT16018111Z18111Z2)
   1-(11Z)-octadecenoyl,2-(11Z)-octadecenoyl-sn-glycerol 3-phosphate + 1,2-Diacyl-sn-glycerol (1-hexadecanoyl,2-(11Z)-octadecenoyl, 16:0/18:1(11Z)) -> 1-octadec-11-enoyl-sn-glycerol 3-phosphate + Triacylglycerol (16:0/18:1(11Z)/18:1(11Z))  (cytosol)
   Genes: Cre02.g106400.t1.1

82. 1-octadec-11-enoyl-sn-glycerol 3-phosphate O-acyltransferase ((9Z)-C18:1) (CoA substrate) (AGPATCOA18111Z1819Z)
   1-octadec-11-enoyl-sn-glycerol 3-phosphate + (9Z)-octadecenoyl-coa -> CoA + 1-(11Z)-octadecenoyl,2-(9Z)-octadecenoyl-sn-glycerol 3-phosphate  (cytosol)
   Genes: Cre09.g398289.t1.1

83. phosphatidate phosphatase (18:1(11Z)/18:1(9Z)) (PAPA18111Z1819Z)
   1-(11Z)-octadecenoyl,2-(9Z)-octadecenoyl-sn-glycerol 3-phosphate + H2O -> 1,2-Diacyl-sn-glycerol (1-(11Z)-octadecenoyl,2-(9Z)-octadecenoyl, 18:1(11Z)/18:1(9Z)) + Phosphate  (cytosol)

84. acyl-CoA: diacylglycerol acyltransferase (16:0) (ACOADAGAT18111Z1819Z160)
   1,2-Diacyl-sn-glycerol (1-(11Z)-octadecenoyl,2-(9Z)-octadecenoyl, 18:1(11Z)/18:1(9Z)) + Palmitoyl-CoA (n-C16:0CoA) -> Triacylglycerol (18:1(11Z)/18:1(9Z)/16:0) + CoA  (cytosol)
   Genes: Cre01.g045903.t1.1 or Cre12.g557750.t1.1 or Cre03.g205050.t1.2 or Cre09.g386912.t1.1 or Cre06.g299050.t1.2 or Cre02.g079050.t1.1

85. triacylglycerol acylhydrolase (18:1(11Z)/18:1(9Z)/16:0) (TAGAH18111Z1819Z160)
   Triacylglycerol (18:1(11Z)/18:1(9Z)/16:0) + H2O -> 1,2-Diacyl-sn-glycerol (1-(11Z)-octadecenoyl,2-(9Z)-octadecenoyl, 18:1(11Z)/18:1(9Z)) + Hexadecanoate (n-C16:0) + H+  (cytosol)
   Genes: Cre01.g002400.t1.1 or Cre03.g144524.t1.1 or Cre14.g611552.t1.1 or Cre14.g615550.t1.1 or Cre09.g391986.t1.1 or Cre03.g193500.t1.2 or Cre05.g234801.t1.1 or Cre06.g275150.t1.2 or Cre07.g325150.t1.1 or Cre12.g541352.t1.1 or Cre12.g541352.t2.1 or Cre12.g498750.t1.1 or Cre17.g698600.t1.1 or Cre17.g699100.t1.1 or Cre07.g322900.t1.1

86. acyl-CoA: diacylglycerol acyltransferase (18:0) (ACOADAGAT18111Z1819Z180)
   1,2-Diacyl-sn-glycerol (1-(11Z)-octadecenoyl,2-(9Z)-octadecenoyl, 18:1(11Z)/18:1(9Z)) + octadecanoyl-coa -> Triacylglycerol (18:1(11Z)/18:1(9Z)/18:0) + CoA  (cytosol)
   Genes: Cre01.g045903.t1.1 or Cre12.g557750.t1.1 or Cre03.g205050.t1.2 or Cre09.g386912.t1.1 or Cre06.g299050.t1.2 or Cre02.g079050.t1.1